Organism: Homo sapiens
Category: Metabolite Pathway / Metabolic

Description
A triglyceride (TG, triacylglycerol, TAG, or triacylglyceride) is an ester derived from glycerol and three fatty acids. Triglycerides are the main constituents of body fat in humans and other animals, as well as vegetable fat. They are also present in the blood to enable the bidirectional transference of adipose fat and blood glucose from the liver, and are a major component of human skin oils. (Wikipedia) De novo biosynthesis of triglycerides is also known as the phosphatidic acid pathway, and it is mainly associated with the liver and adipose tissue. All membrane-localized enzymes are coloured dark green in the image. First, dihydroxyacetone phosphate (or glycerone phosphate) from glycolysis is used by the cytosolic enzyme glycerol-3-phosphate dehydrogenase [NAD(+)] to synthesize sn-glycerol 3-phosphate. Second, the mitochondrial outer membrane enzyme glycerol-3-phosphate acyltransferase esterifies an acyl-group to the sn-1 position of sn-glycerol 3-phosphate to form 1-acyl-sn-glycerol 3-phosphate (lysophosphatidic acid or LPA). The next three steps are localized to the endoplasmic reticulum membrane. The enzyme 1-acyl-sn-glycerol-3-phosphate acyltransferase converts LPA into phosphatidic acid (1,2-diacyl-sn-glycerol 3-phosphate) by esterifying an acyl-group to the sn-2 position of the glycerol backbone. Next, magnesium-dependent phosphatidate phosphatase catalyzes the conversion of phosphatidic acid into diacylglycerol. Last, the enzyme diacylglycerol O-acyltransferase synthesizes triacylglycerol from diacylglycerol and a fatty acyl-CoA.

Proteins
Glycerol-3-phosphate acyltransferase 1, mitochondrial (GPAM, Q9HCL2); Glycerol-3-phosphate dehydrogenase [NAD(+)], cytoplasmic (GPD1, P21695); 1-acyl-sn-glycerol-3-phosphate acyltransferase alpha (AGPAT1, Q99943); Diacylglycerol O-acyltransferase 1 (DGAT1, O75907); Phosphatidate phosphatase LPIN1 (LPIN1, Q14693)

Metabolites
Anteisoheneicosanoyl-CoA; Coenzyme A; DG(a-21:0/i-20:0/0:0); Dihydroxyacetone phosphate; Glycerol 3-phosphate; Hydrogen Ion; Isoeicosanoyl-CoA; LPA(a-21:0/0:0); NAD; NADH; PA(a-21:0/i-20:0); Phosphate; TG(a-21:0/i-20:0/14:0); Tetradecanoyl-CoA; Water

Reactions and transport
1. NADH + Dihydroxyacetone phosphate + Hydrogen Ion => NAD + Glycerol 3-phosphate; catalyst: Glycerol-3-phosphate dehydrogenase [NAD(+)], cytoplasmic (GPD1)
2. Anteisoheneicosanoyl-CoA + Glycerol 3-phosphate => Coenzyme A + LPA(a-21:0/0:0); catalyst: Glycerol-3-phosphate acyltransferase 1, mitochondrial (GPAM)
3. LPA(a-21:0/0:0) + Isoeicosanoyl-CoA => Coenzyme A + PA(a-21:0/i-20:0); catalyst: 1-acyl-sn-glycerol-3-phosphate acyltransferase alpha (AGPAT1)
4. Water + PA(a-21:0/i-20:0) => DG(a-21:0/i-20:0/0:0) + Phosphate; catalyst: Phosphatidate phosphatase LPIN1 (LPIN1)
5. DG(a-21:0/i-20:0/0:0) + Tetradecanoyl-CoA => Coenzyme A + TG(a-21:0/i-20:0/14:0); catalyst: Diacylglycerol O-acyltransferase 1 (DGAT1)

Linked pathways
Glycolysis via Dihydroxyacetone phosphate

References
PMID 18238778, PMID 21873652, PMID 16214399, PMID 8944226, PMID 24549054, PMID 7772607, PMID 14702039, PMID 17974005

Pathway: De Novo Triacylglycerol Biosynthesis TG(a-21:0/i-20:0/14:0) (SMP0038622, PW039526)